Pathway: Inositol phosphate metabolism - Staphylococcus epidermidis ATCC 12228
KEGG pathway sep00562
Organism: Staphylococcus epidermidis ATCC 12228 (Prokaryotes > Bacteria > Bacilli > Staphylococcus)
The steps and any description are KEGG's general ones. This genome's genes are matched to them by orthology.
Class: Metabolism > Carbohydrate metabolism

[Reactions]
* 1D-myo-Inositol 3-phosphate => myo-Inositol. 1D-myo-Inositol 3-phosphate + H2O <=> myo-Inositol + Orthophosphate (R01187, EC 3.1.3.25). Catalysed by myo-inositol-1(or 4)-monophosphatase: SE_0805.
* 1-Phosphatidyl-D-myo-inositol => Inositol 1-phosphate. 1-Phosphatidyl-D-myo-inositol + H2O <=> Inositol 1-phosphate + 1,2-Diacyl-sn-glycerol (R03332, EC 3.1.4.3). Catalysed by phospholipase C: SE_0008.
* Inositol 1-phosphate => myo-Inositol. Inositol 1-phosphate + H2O <=> myo-Inositol + Orthophosphate (R01185, EC 3.1.3.25). Catalysed by myo-inositol-1(or 4)-monophosphatase: SE_0805.
* Glycerone phosphate => D-Glyceraldehyde 3-phosphate. D-Glyceraldehyde 3-phosphate <=> Glycerone phosphate (R01015, EC 5.3.1.1). Catalysed by triosephosphate isomerase (TIM): SE_0559.
* myo-Inositol 4-phosphate => myo-Inositol. myo-Inositol 4-phosphate + H2O <=> myo-Inositol + Orthophosphate (R01186, EC 3.1.3.25). Catalysed by myo-inositol-1(or 4)-monophosphatase: SE_0805.
